Pseudomonas_aeruginosa_H5708_SEED_model (liaochen1988/Source_code_for_Pseudomonas_Metabolomics_Paper): Valine, leucine and isoleucine biosynthesis
Organism: Pseudomonas aeruginosa
8 reactions and 7 genes.
The model file names no subsystems; reactions are grouped by the subsystem or pathway that their identifiers have in BiGG, VMH, KEGG or MetaCyc, so a group may be only a fragment of its pathway.

1. L-Valine:pyruvate aminotransferase (rxn00904_c0), EC 2.6.1.66
   Pyruvate + L-Valine <-> L-Alanine + 3-Methyl-2-oxobutanoate  (cytosol_0)
   Genes: fig|287.6619.peg.5030

2. acetyl CoA 3 methyl 2 oxobutanoate C acetyltransferase thioester hydrolysing carboxymethyl forming (rxn00902_c0), EC 2.3.3.13, 4.1.3.12
   H2O + Acetyl-CoA + 3-Methyl-2-oxobutanoate -> CoA + H+ + 2-Isopropylmalate  (cytosol_0)
   Genes: fig|287.6619.peg.1204

3. 2-Isopropylmalate hydro-lyase (rxn02789_c0), EC 4.2.1.33
   2-Isopropylmalate <-> H2O + 2-Isopropylmaleate  (cytosol_0)
   Genes: fig|287.6619.peg.1872 or (fig|287.6619.peg.2265 or fig|287.6619.peg.1871) or ((fig|287.6619.peg.1871 or fig|287.6619.peg.2265) and fig|287.6619.peg.1872)

4. 3-Isopropylmalate hydro-lyase (rxn02811_c0), EC 4.2.1.33
   3-Isopropylmalate <-> H2O + 2-Isopropylmaleate  (cytosol_0)
   Genes: fig|287.6619.peg.1872 or (fig|287.6619.peg.2265 or fig|287.6619.peg.1871) or (fig|287.6619.peg.1872 and (fig|287.6619.peg.1871 or fig|287.6619.peg.2265))

5. 3-Isopropylmalate:NAD+ oxidoreductase (rxn03062_c0), EC 1.1.1.85
   NAD + 3-Isopropylmalate <-> NADH + H+ + 2-isopropyl-3-oxosuccinate  (cytosol_0)
   Genes: fig|287.6619.peg.1874 or fig|287.6619.peg.1874

6. 2-Oxo-4-methyl-3-carboxypentanoate decarboxylation (rxn01208_c0)
   H+ + 2-isopropyl-3-oxosuccinate -> CO2 + 4MOP  (cytosol_0)
   Genes: fig|287.6619.peg.1874

7. 2 3 Dihydroxy 3 methylpentanoate hydro lyase (rxn03437_c0), EC 4.2.1.9
   2,3-Dihydroxy-3-methylvalerate -> H2O + 3MOP  (cytosol_0)
   Genes: fig|287.6619.peg.394

8. 2R 3S 3 methylmalate NAD oxidoreductase (rxn00735_c0), EC 1.1.1.85
   NADH + CO2 + 2-Oxobutyrate <-> NAD + D-erythro-3-Methylmalate  (cytosol_0)
   Genes: fig|287.6619.peg.1874